One subsystem of m9-EX_gal_e10.0-EX_thm_e20.0Context_Model (extrevaro/e-merlin), a genome-scale metabolic model of Escherichia coli str. K-12 substr. MG1655: 42 reactions and 44 genes.
The model file names no subsystems; reactions are grouped by the subsystem or pathway that their identifiers have in BiGG, VMH, KEGG or MetaCyc, so a group may be only a fragment of its pathway.

1. Enterobacterial common antigen transferase (flippase, cytoplasm to periplasm)
   Undecaprenyl-diphospho N-acetylglucosamine-N-acetylmannosaminuronate-N-acetamido-4,6-dideoxy-D-galactose [cytosol] -> Undecaprenyl-diphospho N-acetylglucosamine-N-acetylmannosaminuronate-N-acetamido-4,6-dideoxy-D-galactose [periplasm]
   Genes: wzxE [b3792]

2. 3-deoxy -D-manno-octulosonic -acid 8-phosphate synthase, EC 2.5.1.55
   D-Arabinose 5-phosphate + H2O + Phosphoenolpyruvate -> 3-Deoxy-D-manno-octulosonate 8-phosphate + Phosphate  (cytosol)
   Genes: kdsA [b1215]

3. 3-deoxy-manno-octulosonate-8-phosphatase, EC 3.1.3.45
   H2O + 3-Deoxy-D-manno-octulosonate 8-phosphate -> 3-Deoxy-D-manno-2-octulosonate + Phosphate  (cytosol)
   Genes: kdsC [b3198]

4. 3-deoxy-manno-octulosonate cytidylyltransferase, EC 2.7.7.38
   CTP C9H12N3O14P3 + 3-Deoxy-D-manno-2-octulosonate -> CMP-3-deoxy-D-manno-octulosonate + Diphosphate  (cytosol)
   Genes: kdsB [b0918]

5. 3-deoxy-D-manno-octulosonic acid transferase, EC 2.4.99.12
   CMP-3-deoxy-D-manno-octulosonate + 2,3,2'3'-Tetrakis(beta-hydroxymyristoyl)-D-glucosaminyl-1,6-beta-D-glucosamine 1,4'-bisphosphate -> CMP C9H12N3O8P + H+ + KDO-lipid IV(A)  (cytosol)
   Genes: waaA [b3633]

6. 3-deoxy-D-manno-octulosonic acid transferase, EC 2.4.99.13
   CMP-3-deoxy-D-manno-octulosonate + KDO-lipid IV(A) -> CMP C9H12N3O8P + H+ + KDO(2)-lipid IV(A)  (cytosol)
   Genes: waaA [b3633]

7. Endotoxin Synthesis (lauroyl transferase), EC 2.3.1.241
   Dodecanoyl-ACP (n-C12:0ACP) + KDO(2)-lipid IV(A) -> Acyl carrier protein + KDO(2)-lipid IV(A) with laurate  (cytosol)
   Genes: lpxL [b1054]

8. UDP-N-acetylglucosamine acyltransferase, EC 2.3.1.129
   (R)-3-Hydroxytetradecanoyl-[acyl-carrier protein] + UDP-N-acetyl-D-glucosamine <-> Acyl carrier protein + UDP-3-O-(3-hydroxytetradecanoyl)-N-acetylglucosamine  (cytosol)
   Genes: lpxA [b0181] and acpP [b1094]

9. UDP-3-O-acetylglucosamine deacetylase, EC 3.5.1.108
   H2O + UDP-3-O-(3-hydroxytetradecanoyl)-N-acetylglucosamine -> Acetate + UDP-3-O-(3-hydroxytetradecanoyl)-D-glucosamine  (cytosol)
   Genes: lpxC [b0096]

10. UDP-3-O-(3-hydroxymyristoyl)glucosamine acyltransferase, EC 2.3.1.191
   (R)-3-Hydroxytetradecanoyl-[acyl-carrier protein] + UDP-3-O-(3-hydroxytetradecanoyl)-D-glucosamine -> Acyl carrier protein + H+ + UDP-2,3-bis(3-hydroxytetradecanoyl)glucosamine  (cytosol)
   Genes: lpxD [b0179]

11. Lipid A disaccaride synthase, EC 2.4.1.182
   2,3-Bis(3-hydroxytetradecanoyl)-beta-D-glucosaminyl 1-phosphate + UDP-2,3-bis(3-hydroxytetradecanoyl)glucosamine -> H+ + Lipid A Disaccharide + UDP C9H11N2O12P2  (cytosol)
   Genes: lpxB [b0182]

12. Tetraacyldisaccharide 4'kinase, EC 2.7.1.130
   ATP C10H12N5O13P3 + Lipid A Disaccharide -> ADP C10H12N5O10P2 + H+ + 2,3,2'3'-Tetrakis(beta-hydroxymyristoyl)-D-glucosaminyl-1,6-beta-D-glucosamine 1,4'-bisphosphate  (cytosol)
   Genes: lpxK [b0915]

13. UDP-sugar hydrolase, EC 3.6.1.54
   H2O + UDP-2,3-bis(3-hydroxytetradecanoyl)glucosamine -> 2 H+ + 2,3-Bis(3-hydroxytetradecanoyl)-beta-D-glucosaminyl 1-phosphate + UMP C9H11N2O9P  (cytosol)
   Genes: lpxH [b0524]

14. Endotoxin Synthesis (myristoyl transferase), EC 2.3.1.243
   KDO(2)-lipid IV(A) with laurate + Myristoyl-ACP (n-C14:0ACP) -> Acyl carrier protein + KDO(2)-lipid (A)  (cytosol)
   Genes: lpxM [b1855]

15. Heptosyltransferase I (LPS core synthesis), EC 2.4
   ADP-L-glycero-D-manno-heptose + KDO(2)-lipid (A) -> ADP C10H12N5O10P2 + H+ + Heptosyl-kdo2-lipidA  (cytosol)
   Genes: waaC [b3621]

16. Heptosyltransferase II (LPS core synthesis), EC 2
   ADP-L-glycero-D-manno-heptose + Heptosyl-kdo2-lipidA -> ADP C10H12N5O10P2 + H+ + Heptosyl-heptosyl-kdo2-lipidA  (cytosol)
   Genes: waaF [b3620]

17. LPS heptose kinase I (LPS core synthesis)
   ATP C10H12N5O13P3 + Heptosyl-heptosyl-kdo2-lipidA -> ADP C10H12N5O10P2 + H+ + Phospho-heptosyl-heptosyl-kdo2-lipidA  (cytosol)
   Genes: waaP [b3630]

18. Heptosyltransferase III (LPS core synthesis)
   ADP-L-glycero-D-manno-heptose + Phospho-heptosyl-heptosyl-kdo2-lipidA -> ADP C10H12N5O10P2 + H+ + Heptosyl-phospho-heptosyl-heptosyl-kdo2-lipidA  (cytosol)
   Genes: waaQ [b3632]

19. LPS heptose kinase II (LPS core synthesis)
   ATP C10H12N5O13P3 + Heptosyl-phospho-heptosyl-heptosyl-kdo2-lipidA -> ADP C10H12N5O10P2 + H+ + Phospho-heptosyl-phospho-heptosyl-heptosyl-kdo2-lipidA  (cytosol)
   Genes: waaY [b3625]

20. 3-deoxy-D-manno-octulosonic acid transferase III (LPS core biosynthesis)
   CMP-3-deoxy-D-manno-octulosonate + Phospho-heptosyl-phospho-heptosyl-heptosyl-kdo2-lipidA -> CMP C9H12N3O8P + H+ + Kdo-phospho-heptosyl-phospho-heptosyl-heptosyl-kdo2-lipidA  (cytosol)
   Genes: waaZ [b3624]

21. Rhamnosyltransferase I (LPS core biosynthesis)
   DTDP-L-rhamnose + Kdo-phospho-heptosyl-phospho-heptosyl-heptosyl-kdo2-lipidA -> DTDP C10H13N2O11P2 + H+ + Inner core oligosaccharide lipid A (E coli)  (cytosol)
   Genes: waaS [b3629]

22. Glucosyltransferase I (LPS core synthesis)
   Inner core oligosaccharide lipid A (E coli) + UDPglucose -> Glucosyl-inner core oligosaccharide lipid A + H+ + UDP C9H11N2O12P2  (cytosol)
   Genes: waaG [b3631]

23. Galactosyltransferase I (LPS core synthesis)
   Glucosyl-inner core oligosaccharide lipid A + UDPglucose -> Galactosyl-glucosyl-inner core oligosaccharide lipid A + H+ + UDP C9H11N2O12P2  (cytosol)
   Genes: waaB [b3628]

24. Glucosyltransferase II (LPS core synthesis)
   Galactosyl-glucosyl-inner core oligosaccharide lipid A + UDPglucose -> Glucosyl-galactosyl-glucosyl-inner core oligosaccharide lipid A + H+ + UDP C9H11N2O12P2  (cytosol)
   Genes: waaO [b3627]

25. Glucosyltransferase III (LPS core synthesis)
   Glucosyl-galactosyl-glucosyl-inner core oligosaccharide lipid A + UDPglucose -> Glucosyl-glucosyl-galactosyl-glucosyl-inner core oligosaccharide lipid A + H+ + UDP C9H11N2O12P2  (cytosol)
   Genes: waaJ [b3626]

26. Heptosyltransferase IV (LPS core synthesis), EC 2.4.1.56
   ADP-L-glycero-D-manno-heptose + Glucosyl-glucosyl-galactosyl-glucosyl-inner core oligosaccharide lipid A -> ADP C10H12N5O10P2 + Core oligosaccharide lipid A + H+  (cytosol)
   Genes: waaU [b3623]

27. Core oligosaccharide lipid A transport via ABC system (periplasm)
   ATP C10H12N5O13P3 [cytosol] + Core oligosaccharide lipid A [cytosol] + H2O [cytosol] -> ADP C10H12N5O10P2 [cytosol] + Core oligosaccharide lipid A [periplasm] + H+ [cytosol] + Phosphate [cytosol]
   Genes: msbA [b0914]

28. Core oligosaccharide lipid A transport via ABC system (periplasm to extracellular)
   ATP C10H12N5O13P3 [cytosol] + Core oligosaccharide lipid A [periplasm] + H2O [cytosol] -> ADP C10H12N5O10P2 [cytosol] + Core oligosaccharide lipid A [extracellular space] + H+ [cytosol] + Phosphate [cytosol]
   Genes: lptC [b3199] and lptA [b3200] and lptB [b3201] and lptF [b4261] and lptG [b4262]

29. Core oligosaccharide lipid A:hexadecanoate transferase (n-C16:0) (extracellular membrane)
   Core oligosaccharide lipid A + H+ + Hexadecanoate (n-C16:0) -> H2O + Hepta-acylated core oligosaccharide lipid A (E. coli)  (extracellular space)
   Genes: pagP [b0622]

30. Lipid A:hexadecanoate transferase (n-C16:0) (extracellular membrane)
   H+ + Hexadecanoate (n-C16:0) + KDO(2)-lipid (A) -> H2O + Hepta-acylated KDO(2)-lipid (A)  (extracellular space)
   Genes: pagP [b0622]

31. Rhamanosyl-N-acetylglucosamyl-undecaprenyl diphosphate O-acetyltransferase (LPS O16 antigen biosynthesis)
   Acetyl-CoA + Rhamanosyl-N-acetylglucosamyl-undecaprenyl diphosphate -> O-acetyl-rhamanosyl-N-acetylglucosamyl-undecaprenyl diphosphate + Coenzyme A  (cytosol)
   Genes: wbbJ [b2033]

32. Glucosyltransferase I (LPS O16 antigen biosynthesis)
   O-acetyl-rhamanosyl-N-acetylglucosamyl-undecaprenyl diphosphate + UDPglucose -> Glucosyl-O-acetyl-rhamanosyl-N-acetylglucosamyl-undecaprenyl diphosphate + H+ + UDP C9H11N2O12P2  (cytosol)
   Genes: wbbK [b2032]

33. Galactofuranosyltransferase (LPS O16 antigen biosynthesis)
   Glucosyl-O-acetyl-rhamanosyl-N-acetylglucosamyl-undecaprenyl diphosphate + UDP-D-galacto-1,4-furanose -> Galactofuranosyl-glucosyl-O-acetyl-rhamanosyl-N-acetylglucosamyl-undecaprenyl diphosphate + H+ + UDP C9H11N2O12P2  (cytosol)
   Genes: wbbI [b2034]

34. Phosphoethanolamine transferase (c-C16:1)
   KDO(2)-lipid (A) + Phosphatidylethanolamine (dihexadec-9enoyl, n-C16:1) -> 1,2-Diacyl-sn-glycerol (dihexadec-9-enoyl, n-C16:1) + Phosphoethanolamine KDO(2)-lipid (A)  (periplasm)
   Genes: eptB [b3546]

35. Phosphoethanolamine transferase (c-C16:1)
   KDO(2)-lipid (A) + Phosphatidylethanolamine (dioctadec-11-enoyl, n-C18:1) -> 1,2-Diacyl-sn-glycerol (dioctadec-11-enoyl, n-C18:1) + Phosphoethanolamine KDO(2)-lipid (A)  (periplasm)
   Genes: eptB [b3546]

36. Sedoheptulose 7-phosphate isomerase, EC 5.3.1.28
   Sedoheptulose 7-phosphate -> D-Glycero-D-manno-heptose 7-phosphate  (cytosol)
   Genes: gmhA [b0222]

37. D-glycero-D-manno-heptose 7-phosphate kinase
   ATP C10H12N5O13P3 + D-Glycero-D-manno-heptose 7-phosphate -> ADP C10H12N5O10P2 + D-Glycero-D-manno-heptose 1,7-bisphosphate + H+  (cytosol)
   Genes: hldE [b3052]

38. D-glycero-D-manno-heptose 1,7-bisphosphate phosphatase
   D-Glycero-D-manno-heptose 1,7-bisphosphate + H2O -> D-Glycero-D-manno-heptose 1-phosphate + Phosphate  (cytosol)
   Genes: gmhB [b0200]

39. D-glycero-D-manno-hepose 1-phosphate adenyltransferase, EC 2.7.7.70
   ATP C10H12N5O13P3 + D-Glycero-D-manno-heptose 1-phosphate + H+ -> ADP-D-glycero-D-manno-heptose + Diphosphate  (cytosol)
   Genes: hldE [b3052]

40. ADP-D-glycero-D-manno-heptose epimerase, EC 5.1.3.20
   ADP-D-glycero-D-manno-heptose -> ADP-L-glycero-D-manno-heptose  (cytosol)
   Genes: rfaD [b3619]

41. Undecaprenyl phosphate-L-Ara4FN formylase
   H2O + Undecaprenyl phosphate-4-amino-4-formyl-L-arabinose -> Formate + Undecaprenyl phosphate-4-amino-4-deoxy-L-arabinose  (cytosol)
   Genes: arnD [b2256]

42. Transport (cytoplasm to periplasm)
   Undecaprenyl phosphate-4-amino-4-deoxy-L-arabinose [cytosol] -> Undecaprenyl phosphate-4-amino-4-deoxy-L-arabinose [periplasm]
   Genes: arnF [b2258] and arnE [b4544]

Genes: rfaD, msbA, lptC, lptA, lptB, lptF, lptG, lpxL, lpxM, wzxE, waaG, waaO, waaB, waaJ, hldE, waaP, gmhB, waaY, waaC, waaF, waaQ, waaU, kdsB, kdsC, kdsA, lpxB, pagP, waaA, waaZ, wbbJ, wbbI, wbbK, eptB, gmhA, lpxK, lpxD, lpxA, acpP, lpxH, waaS, lpxC, arnF, arnE, arnD

Subsystem: Lipopolysaccharide Biosynthesis / Recycling